One subsystem of AGORA 1.03 Staphylococcus intermedius ATCC 27335, a genome-scale metabolic model of Staphylococcus intermedius ATCC 27335: 8 reactions and 4 genes.

- N2-Acetyl-L-aminoadipyl-delta-phosphate + NADPH => N2-Acetyl-L-aminoadipate semialdehyde + NADP+ + phosphate in the cytosol. Lysine biosynthesis AAA pathway 2/AcetylCoA to Lysine, encoded by g.31991.CDS.1041.
- H2O + N6-Acetyl-LL-2,6-diaminoheptanedioate => LL-2,6-Diaminoheptanedioate + acetate in the cytosol. N-acetyl-L,L-diaminopimelate deacetylase irreversible, encoded by g.31991.CDS.1766.
- LL-2,6-Diaminoheptanedioate <=> meso-2,6-Diaminoheptanedioate in the cytosol. diaminopimelate epimerase (EC 5.1.1.7), no gene assigned.
- meso-2,6-Diaminoheptanedioate + H+ => CO2 + L-lysinium(1+) in the cytosol. diaminopimelate decarboxylase (EC 4.1.1.20), encoded by g.31991.CDS.410.
- 2,3-Dihydrodipicolinate + H+ + NADPH <=> NADP+ + 2,3,4,5-Tetrahydrodipicolinate in the cytosol. Dihydrodipicolinate reductase (NADPH), reversible, no gene assigned.
- L-glutamate(1-) + H2O + H+ + 2,3,4,5-Tetrahydrodipicolinate => LL-2,6-Diaminoheptanedioate + 2-Oxoglutarate in the cytosol. L,L-diaminopimelate aminotransferase (irreversible), no gene assigned.
- 2-Oxoglutarate + N6-Acetyl-LL-2,6-diaminoheptanedioate <=> N Acetyl L 2 amino 6 oxopimelate + L-glutamate(1-) in the cytosol. Acetyl-L,L-diaminopimelate aminotransferase, encoded by g.31991.CDS.947.
- L-2-Amino-6-oxopimelate => H2O + H+ + 2,3,4,5-Tetrahydrodipicolinate in the cytosol. L-2-Amino-6-oxopimelate conversion to 2,3,4,5-Tetrahydrodipicolinate (spontaneous), encoded by unknown gene.

Subsystem: Lysine metabolism